Biopterin metabolism in Homo sapiens
Subsystem of MDAMB_231 (SysBioChalmers/EnzymeConstrained_humanModels), a genome-scale metabolic model of Homo sapiens. It holds 25 reactions and 7 genes.

1. HMR_4160, EC 3.5.4.16
   GTP + H2O => 6-[(1S,2R)-1,2-dihydroxy-3-triphosphooxypropyl]-7,8-dihydropterin + formate + H+  (cytosol)
   Genes: GCH1
   Evidence: PMID 10727395

2. HMR_4163, EC 4.2.3.12
   6-[(1S,2R)-1,2-dihydroxy-3-triphosphooxypropyl]-7,8-dihydropterin => 6-pyruvoyltetrahydropterin + triphosphate  (cytosol)
   Genes: PTS
   Evidence: PMID 7493990

3. HMR_4165, EC 1.1.1.153
   6-pyruvoyltetrahydropterin + 2 H+ + 2 NADPH <=> 2 NADP+ + tetrahydrobiopterin  (cytosol)
   Genes: SPR

4. HMR_4523, EC 1.5.1.34
   dihydrobiopterin + H+ + NADPH <=> NADP+ + tetrahydrobiopterin  (cytosol)
   Genes: QDPR
   Evidence: PMID 7317032

5. HMR_4166, EC 1.1.1.153, 1.1.1.220
   6-pyruvoyltetrahydropterin + H+ + NADPH => 6-lactoyl-5,6,7,8-tetrahydropterin + NADP+  (cytosol)
   Genes: SPR
   Evidence: PMID 1883349, 2511841

6. HMR_4167, EC 1.1.1.153
   6-lactoyl-5,6,7,8-tetrahydropterin + H+ + NADPH => NADP+ + tetrahydrobiopterin  (cytosol)
   Genes: SPR
   Evidence: PMID 1883349

7. 2-Amino-4-Hydroxy-6- (Erythro-1, 2, 3-Trihydroxypropyl) Dihydropteridine Triphosphate Phosphohydrolase (Alkaline Optimum), EC 3.1.3.1
   6-[(1S,2R)-1,2-dihydroxy-3-triphosphooxypropyl]-7,8-dihydropterin + 3 H2O => dihydroneopterin + 2 H+ + 3 Pi  (cytosol)
   Genes: ALPP
   Evidence: PMID 1730777

8. HMR_4817, EC 3.5.4.16
   2,5-diamino-6-(5-triphosphoryl-3,4-trihydroxy-2-oxopentyl)-amino-4-oxopyrimidine <=> 6-[(1S,2R)-1,2-dihydroxy-3-triphosphooxypropyl]-7,8-dihydropterin + H2O  (cytosol)
   Genes: GCH1
   Evidence: PMID 10727395

9. HMR_4833, EC 3.5.4.16
   2,5-diaminopyrimidine nucleoside triphosphate + formate + H+ <=> formamidopyrimidine nucleoside triphosphate + H2O  (cytosol)
   Genes: GCH1
   Evidence: PMID 10727395

10. HMR_4162, EC 3.5.4.16
   GTP + H2O => 6-[(1S,2R)-1,2-dihydroxy-3-triphosphooxypropyl]-7,8-dihydropterin + formate + H+  (nucleus)
   Genes: GCH1
   Evidence: PMID 10727395

11. HMR_4818, EC 3.5.4.16
   2,5-diamino-6-(5-triphosphoryl-3,4-trihydroxy-2-oxopentyl)-amino-4-oxopyrimidine <=> 6-[(1S,2R)-1,2-dihydroxy-3-triphosphooxypropyl]-7,8-dihydropterin + H2O  (nucleus)
   Genes: GCH1
   Evidence: PMID 10727395

12. HMR_8738, EC 4.2.3.12
   6-[(1S,2R)-1,2-dihydroxy-3-triphosphooxypropyl]-7,8-dihydropterin => 6-pyruvoyltetrahydropterin + triphosphate  (nucleus)
   Genes: PTS

13. HMR_8739, EC 1.1.1.153
   6-pyruvoyltetrahydropterin + 2 H+ + 2 NADPH => 2 NADP+ + tetrahydrobiopterin  (nucleus)
   Genes: SPR

14. HMR_4834, EC 3.5.4.16
   2,5-diaminopyrimidine nucleoside triphosphate + formate + H+ <=> formamidopyrimidine nucleoside triphosphate + H2O  (nucleus)
   Genes: GCH1
   Evidence: PMID 10727395

15. HMR_4169, EC 3.5.4.16
   GTP + H2O => formamidopyrimidine nucleoside triphosphate  (cytosol)
   Genes: GCH1
   Evidence: PMID 10727395

16. HMR_4170, EC 3.5.4.16
   GTP + H2O => formamidopyrimidine nucleoside triphosphate  (nucleus)
   Genes: GCH1
   Evidence: PMID 10727395

17. HMR_4539, EC 4.2.1.96
   4alpha-hydroxytetrahydrobiopterin <=> H2O + O2-4a-cyclic-tetrahydrobiopterin  (cytosol)
   Genes: PCBD2 or PCBD1
   Evidence: PMID 10727395, 8921004

18. HMR_4541, EC 4.2.1.96
   O2-4a-cyclic-tetrahydrobiopterin <=> quinonoid dihydrobiopterin  (cytosol)
   Genes: PCBD2 or PCBD1

19. HMR_4543, EC 4.2.1.96
   4alpha-hydroxytetrahydrobiopterin <=> H2O + quinonoid dihydrobiopterin  (cytosol)
   Genes: PCBD2 or PCBD1
   Evidence: PMID 1988938, 1355046, 10727395

20. HMR_4540, EC 4.2.1.96
   4alpha-hydroxytetrahydrobiopterin <=> H2O + O2-4a-cyclic-tetrahydrobiopterin  (nucleus)
   Genes: PCBD2 or PCBD1
   Evidence: PMID 10727395, 8921004

21. HMR_4542, EC 4.2.1.96
   O2-4a-cyclic-tetrahydrobiopterin <=> quinonoid dihydrobiopterin  (nucleus)
   Genes: PCBD2 or PCBD1
   Evidence: PMID 8921004

22. HMR_4544, EC 4.2.1.96
   4alpha-hydroxytetrahydrobiopterin <=> H2O + quinonoid dihydrobiopterin  (nucleus)
   Genes: PCBD2 or PCBD1
   Evidence: PMID 1988938, 1355046, 10727395

23. HMR_4835, EC 3.5.4.16
   2,5-diamino-6-(5-triphosphoryl-3,4-trihydroxy-2-oxopentyl)-amino-4-oxopyrimidine <=> 2,5-diaminopyrimidine nucleoside triphosphate  (cytosol)
   Genes: GCH1
   Evidence: PMID 10727395

24. HMR_4836, EC 3.5.4.16
   2,5-diamino-6-(5-triphosphoryl-3,4-trihydroxy-2-oxopentyl)-amino-4-oxopyrimidine <=> 2,5-diaminopyrimidine nucleoside triphosphate  (nucleus)
   Genes: GCH1
   Evidence: PMID 10727395

25. HMR_8538, EC 4.2.1.96
   4alpha-hydroxytetrahydrobiopterin => dihydrobiopterin + H2O  (cytosol)
   Genes: PCBD2 or PCBD1